Lactobacillus paracasei subsp. paracasei JCM 8130 (Tjmoutinho/Lactobacillus): Streptomycin biosynthesis
Organism: Lacticaseibacillus paracasei subsp. paracasei ATCC 25302 = DSM 5622 = JCM 8130
7 reactions and 7 genes.
The model file names no subsystems; reactions are grouped by the subsystem or pathway that their identifiers have in BiGG, VMH, KEGG or MetaCyc, so a group may be only a fragment of its pathway.

1. dTTP:alpha-D-glucose-1-phosphate thymidylyltransferase, EC 2.7.7.24
   Glucose-1-phosphate + TTP <=> PPi + dTDPglucose  (cytosol)
   Genes: 1226298_._3_._peg_._2486

2. dTDPglucose 4,6-hydro-lyase, EC 4.2.1.46
   dTDPglucose => H2O + dTDP-4-oxo-6-deoxy-D-glucose  (cytosol)
   Genes: 1226298_._3_._peg_._2484

3. dTDP-4-dehydro-6-deoxy-D-glucose 3,5-epimerase, EC 5.1.3.13
   dTDP-4-oxo-6-deoxy-D-glucose <=> dTDP-4-oxo-L-rhamnose  (cytosol)
   Genes: 1226298_._3_._peg_._2485

4. dTDP-6-deoxy-L-mannose:NADP+ 4-oxidoreductase, EC 1.1.1.133
   NADP + dTDP-rhamnose <=> NADPH + H+ + dTDP-4-oxo-L-rhamnose  (cytosol)
   Genes: 1226298_._3_._peg_._2483 or 1226298_._3_._peg_._2483

5. 1D-myo-Inositol 3-phosphate phosphohydrolase, EC 3.1.3.25
   H2O + Inositol 3-phosphate => Phosphate + L-Inositol  (cytosol)
   Genes: 1226298_._3_._peg_._1296

6. ATP:streptomycin 6-phosphotransferase, EC 2.7.1.72
   ATP + Streptomycin <=> ADP + Streptomycin 6-phosphate  (cytosol)
   Genes: 1226298_._3_._peg_._1177

7. ATP:D-glucose 6-phosphotransferase, EC 2.7.1.1, 2.7.1.2
   ATP + D-Glucose <=> ADP + H+ + D-glucose-6-phosphate  (cytosol)
   Genes: 1226298_._3_._peg_._1641